Alternate Carbon and Nitrogen source, Dipeptide Metabolism in an organism or community that the file does not name
Subsystem of SRR9221975.asm1 (Gibbons-Lab/2021_microbiome_course_data), a genome-scale metabolic model of an organism or community that the file does not name. It holds 13 reactions and 1 gene.
The model file names no subsystems; reactions are grouped by the subsystem or pathway that their identifiers have in BiGG, VMH, KEGG or MetaCyc, so a group may be only a fragment of its pathway.

- L alaninylhistidine + H2O → L-Alanine + L-Histidine in the cytosol. Aminopeptidase  Ala His, encoded by k79_52_45.
- L alaninylleucine + H2O → L-Alanine + L-Leucine in the cytosol. Aminopeptidase  Ala Leu, encoded by k79_52_45.
- H2O + Leucylleucine ⇌ 2 L-Leucine in the cytosol. Hydrolysis of Leucylleucine in the small intestine for cellular uptake (EC 3.4.13), encoded by k79_52_45.
- L alaninylthreonine + H2O → L-Alanine + L-Threonine in the cytosol. Aminopeptidase  Ala Thr, encoded by k79_52_45.
- L alaninyltryptophan + H2O → L-Alanine + L-Tryptophan in the cytosol. Aminopeptidase  Ala Trp, encoded by k79_52_45.
- L glycinylglutamine + H2O → L-Glutamine + Glycine in the cytosol. Aminopeptidase  Gly Gln, encoded by k79_52_45.
- L glycinylglutamate + H2O → L-Glutamate + Glycine in the cytosol. Aminopeptidase  Gly Glu, encoded by k79_52_45.
- L Glycinylmethionine + H2O → Glycine + L-Methionine in the cytosol. Aminopeptidase  Gly Met, encoded by k79_52_45.
- L glycinylserine + H2O → Glycine + L-Serine in the cytosol. Aminopeptidase  Gly Ser, encoded by k79_52_45.
- H2O + L histidinylglycine → Glycine + L-Histidine in the cytosol. Aminopeptidase  His Gly, encoded by k79_52_45.
- H2O + L histidinylhistidine → 2 L-Histidine in the cytosol. Aminopeptidase  His His, encoded by k79_52_45.
- Glycylglycine + H2O → 2 Glycine in the cytosol. Hydrolysis of glycylycine for uptake, encoded by k79_52_45.
- Glycylphenylalanine + H2O → Glycine + L-Phenylalanine in the cytosol. Hydrolysis of glycylphenylalanine (EC 3.4.11.2), encoded by k79_52_45.